One subsystem of 1719.86 (emmamglass/PATHGENN), a genome-scale metabolic model of Corynebacterium pseudotuberculosis: 13 reactions and 5 genes.
The model file names no subsystems; reactions are grouped by the subsystem or pathway that their identifiers have in BiGG, VMH, KEGG or MetaCyc, so a group may be only a fragment of its pathway.
Identifiers like dex:HWD60_13890 are KEGG genes, often of other species, which seem to stand in for this genome's matching genes.

1. (3S)-3-Hydroxyacyl-CoA hydro-lyase, EC 4.2.1.-, 4.2.1.134, 4.2.1.17
   (S)-3-Hydroxyacyl-CoA <=> trans-2-Enoyl-CoA + H2O  (cytosol)
   Genes: dex:HWD60_13890

2. 3-Hydroxyacyl-Coa Dehydrogenase (C16:0), EC 1.1.1.211, 1.1.1.35
   3-Oxopalmitoyl-CoA + NADH + H+ <=> NAD + (S)-3-Hydroxyhexadecanoyl-CoA  (cytosol)
   Genes: cbw:RR42_s3042

3. Enoyl-Coa Hydratase (C16:0), EC 4.2.1.17, 4.2.1.74
   (S)-3-Hydroxyhexadecanoyl-CoA <=> (2E)-Hexadecenoyl-CoA + H2O  (cytosol)
   Genes: dex:HWD60_13890 or cpl:Cp3995_0621 or cpse:CPTA_01241 or cpk:CP1002_09665

4. 3-Hydroxyacyl-Coa Dehydrogenase (C8:0), EC 1.1.1.211, 1.1.1.35
   3-Oxooctanoyl-CoA + NADH + H+ <=> NAD + (S)-Hydroxyoctanoyl-CoA  (cytosol)
   Genes: cbw:RR42_s3042

5. Enoyl-Coa Hydratase (C8:0), EC 4.2.1.17, 4.2.1.74
   (S)-Hydroxyoctanoyl-CoA <=> (2E)-Octenoyl-CoA + H2O  (cytosol)
   Genes: dex:HWD60_13890 or cpl:Cp3995_0621 or cpse:CPTA_01241 or cpk:CP1002_09665

6. 3-Hydroxyacyl-Coa Dehydrogenase (C10:0), EC 1.1.1.211, 1.1.1.35
   3-Oxodecanoyl-CoA + NADH + H+ <=> NAD + (S)-Hydroxydecanoyl-CoA  (cytosol)
   Genes: cbw:RR42_s3042

7. Enoyl-Coa Hydratase (C10:0), EC 4.2.1.17, 4.2.1.74
   (S)-Hydroxydecanoyl-CoA <=> (2E)-Decenoyl-CoA + H2O  (cytosol)
   Genes: dex:HWD60_13890 or cpl:Cp3995_0621 or cpse:CPTA_01241 or cpk:CP1002_09665

8. 3-Hydroxyacyl-Coa Dehydrogenase (C12:0), EC 1.1.1.211, 1.1.1.35
   3-Oxododecanoyl-CoA + NADH + H+ <=> NAD + (S)-3-Hydroxydodecanoyl-CoA  (cytosol)
   Genes: cbw:RR42_s3042

9. Enoyl-Coa Hydratase (C12:0), EC 4.2.1.17, 4.2.1.74
   (S)-3-Hydroxydodecanoyl-CoA <=> (2E)-Dodecenoyl-CoA + H2O  (cytosol)
   Genes: dex:HWD60_13890 or cpl:Cp3995_0621 or cpse:CPTA_01241 or cpk:CP1002_09665

10. 3-Hydroxyacyl-Coa Dehydrogenase (C6:0), EC 1.1.1.211, 1.1.1.35
   3-Oxohexanoyl-CoA + NADH + H+ <=> NAD + (S)-Hydroxyhexanoyl-CoA  (cytosol)
   Genes: cbw:RR42_s3042

11. Enoyl-Coa Hydratase (C6:0), EC 4.2.1.-, 4.2.1.17, 4.2.1.74
   (S)-Hydroxyhexanoyl-CoA <=> H2O + (2E)-Hexenoyl-CoA  (cytosol)
   Genes: dex:HWD60_13890 or cpl:Cp3995_0621 or cpse:CPTA_01241 or cpk:CP1002_09665

12. 3-Hydroxyacyl-Coa Dehydrogenase (C14:0), EC 1.1.1.211, 1.1.1.35
   3-Oxotetradecanoyl-CoA + NADH + H+ <=> NAD + (S)-3-Hydroxytetradecanoyl-CoA  (cytosol)
   Genes: cbw:RR42_s3042

13. Enoyl-Coa Hydratase (C14:0), EC 4.2.1.17, 4.2.1.74
   (S)-3-Hydroxytetradecanoyl-CoA <=> (2E)-Tetradecenoyl-CoA + H2O  (cytosol)
   Genes: dex:HWD60_13890 or cpl:Cp3995_0621 or cpse:CPTA_01241 or cpk:CP1002_09665

Subsystem: Fatty acid elongation